streptorubin B biosynthesis in an organism or community that the file does not name
Subsystem of IAI1 (PaulineGHG/aucomana), a genome-scale metabolic model of an organism or community that the file does not name. It holds 19 reactions and 6 genes.

1. acetoacetyl-[acyl-carrier protein] reductase
   an acetoacetyl-[acp] + NADPH + H+ -> a (3R)-3-hydroxybutanoyl-[acp] + NADP+  (cytosol)
   Genes: ECIAI1_1128

2. (3R)-3-hydroxybutanoyl-[acyl-carrier-protein] hydratase
   a (3R)-3-hydroxybutanoyl-[acp] -> H2O + a (2E)-but-2-enoyl-[acp]  (cytosol)
   Genes: ECIAI1_0995

3. crotonyl-[acp] reductase
   a (2E)-but-2-enoyl-[acp] + NADH + H+ -> a butanoyl-[acp] + NAD+  (cytosol)
   Genes: ECIAI1_1313

4. 3-oxo-hexanoyl-[acyl-carrier protein] synthase
   a butanoyl-[acp] + a malonyl-[acp] + H+ -> a 3-oxohexanoyl-[acp] + CO2 + a soluble [acyl-carrier protein]  (cytosol)
   Genes: (ECIAI1_1126) or (ECIAI1_1130) or (ECIAI1_2400)

5. 3-hydroxyhexanoyl-[acyl-carrier protein] reductase
   a 3-oxohexanoyl-[acp] + NADPH + H+ -> a (3R)-3-hydroxyhexanoyl-[acp] + NADP+  (cytosol)
   Genes: ECIAI1_1128

6. beta-hydroxydecanoyl thioester dehydrase
   a (3R)-3-hydroxyhexanoyl-[acp] -> a (2E)-hex-2-enoyl-[acp] + H2O  (cytosol)
   Genes: ECIAI1_0995

7. trans hex-2-enoyl-[acp]-reductase
   a (2E)-hex-2-enoyl-[acp] + NADH + H+ -> a hexanoyl-[acp] + NAD+  (cytosol)
   Genes: ECIAI1_1313

8. 3-oxo-octanoyl-[acyl-carrier protein] synthase
   a hexanoyl-[acp] + a malonyl-[acp] + H+ -> a 3-oxooctanoyl-[acp] + CO2 + a soluble [acyl-carrier protein]  (cytosol)
   Genes: (ECIAI1_1126) or (ECIAI1_1130) or (ECIAI1_2400)

9. 3-oxo-octanoyl-[acyl-carrier protein] reductase
   a 3-oxooctanoyl-[acp] + H+ + NADPH -> NADP+ + a (3R)-3-hydroxyoctanoyl-[acp]  (cytosol)
   Genes: ECIAI1_1128

10. beta-hydroxydecanoyl thioester dehydrase
   a (3R)-3-hydroxyoctanoyl-[acp] -> a (2E)-oct-2-enoyl-[acp] + H2O  (cytosol)
   Genes: ECIAI1_0995

11. trans oct-2-enoyl-[acp] reductase
   a (2E)-oct-2-enoyl-[acp] + NADH + H+ -> an octanoyl-[acp] + NAD+  (cytosol)
   Genes: ECIAI1_1313

12. 3-oxo-decanoyl-[acyl-carrier protein] synthase
   an octanoyl-[acp] + a malonyl-[acp] + H+ -> a 3-oxodecanoyl-[acp] + CO2 + a soluble [acyl-carrier protein]  (cytosol)
   Genes: (ECIAI1_1130) or (ECIAI1_1126) or (ECIAI1_2400)

13. 3-oxo-decanoyl-[acyl-carrier protein] reductase
   a 3-oxodecanoyl-[acp] + NADPH + H+ -> NADP+ + a (3R)-3-hydroxydecanoyl-[acp]  (cytosol)
   Genes: ECIAI1_1128

14. beta-hydroxydecanoyl thioester dehydrase
   a (3R)-3-hydroxydecanoyl-[acp] -> a (2E)-dec-2-enoyl-[acp] + H2O  (cytosol)
   Genes: ECIAI1_0995

15. trans-Δ2-decenoyl-[acp]-reductase
   a (2E)-dec-2-enoyl-[acp] + NADH + H+ -> a decanoyl-[acyl-carrier protein] + NAD+  (cytosol)
   Genes: ECIAI1_1313

16. 3-oxo-dodecanoyl-[acyl-carrier protein] synthase
   a malonyl-[acp] + H+ + a decanoyl-[acyl-carrier protein] -> CO2 + a soluble [acyl-carrier protein] + a 3-oxododecanoyl-[acp]  (cytosol)
   Genes: (ECIAI1_1130) or (ECIAI1_2400) or (ECIAI1_1126)

17. 3-oxo-dodecanoyl-[acyl-carrier protein] reductase
   a 3-oxododecanoyl-[acp] + NADPH + H+ -> a (3R)-3-hydroxydodecanoyl-[acp] + NADP+  (cytosol)
   Genes: ECIAI1_1128

18. beta-hydroxydecanoyl thioester dehydrase
   a (3R)-3-hydroxydodecanoyl-[acp] -> a (2E)-dodec-2-enoyl-[acp] + H2O  (cytosol)
   Genes: ECIAI1_0995

19. trans dodec-2-enoyl-[acp] reductase
   a (2E)-dodec-2-enoyl-[acp] + NADH + H+ -> a dodecanoyl-[acp] + NAD+  (cytosol)
   Genes: ECIAI1_1313

Genes: ECIAI1_0995, ECIAI1_1128, ECIAI1_1126, ECIAI1_1130, ECIAI1_2400, ECIAI1_1313